One subsystem of Path2Models BMID000000140979, a genome-scale metabolic model of Salmonella pullorum (strain RKS5078 / SGSC2294): 22 reactions and 30 genes.
The model assigns no subsystems; reactions are grouped by the KEGG pathway of their KEGG reaction, so a group may be only a fragment of its pathway. Arrows are two-way because the pipeline did not curate directions.

1. D-glucose-6-phosphate:NADP+ 1-oxidoreductase, EC 1.1.1.49
   H(+) + 6-O-phosphono-D-glucono-1,5-lactone + NADPH <=> NADP(+) + beta-D-glucose 6-phosphate(2-)  (intracellular)
   Genes: SPUL_1770 or MetaCyc_GH9O_1280_MONOMER

2. 6-phospho-D-gluconate:NADP+ 2-oxidoreductase (decarboxylating), EC 1.1.1.-, 1.1.1.44
   CO(2) + D-ribulose 5-phosphate(2-) + NADPH <=> 6-phosphonatooxy-D-gluconate + NADP(+)  (intracellular)
   Genes: SPUL_0817 or MetaCyc_GH9O_949_MONOMER

3. Isocitrate:NADP+ oxidoreductase (decarboxylating), EC 1.1.1.42
   CO(2) + 2-oxoglutarate + NADPH <=> NADP(+) + isocitrate(3-)  (intracellular)
   Genes: SPUL_1042

4. glutathione:NADP+ oxidoreductase, EC 1.6.4.2, 1.8.1.7
   H(+) + glutathione disulfide(2-) + NADPH <=> NADP(+) + 2 glutathione  (intracellular)
   Genes: SPUL_3976 or MetaCyc_GH9O_4455_MONOMER

5. glutathione:hydrogen-peroxide oxidoreductase, EC 1.11.1.9
   hydrogen peroxide + 2 glutathione <=> glutathione disulfide(2-) + 2 H2O  (intracellular)
   Genes: SPUL_1157 or MetaCyc_GH9O_1993_MONOMER

6. glutathione:lipid-hydroperoxide oxidoreductase, EC 1.11.1.12
   lipid + glutathione disulfide(2-) + 2 H2O <=> alkyl hydroperoxide + 2 glutathione  (intracellular)
   Genes: MetaCyc_GH9O_1993_MONOMER

7. gamma-L-glutamyl-L-cysteine:glycine ligase (ADP-forming), EC 6.3.2.3
   H(+) + glutathione + ADP + phosphate <=> glycine + ATP + L-gamma-glutamyl-L-cysteinate(1-)  (intracellular)
   Genes: SPUL_3097 or MetaCyc_GH9O_3850_MONOMER

8. L-glutamate:L-cysteine gamma-ligase (ADP-forming), EC 6.3.2.2
   H(+) + L-gamma-glutamyl-L-cysteinate(1-) + ADP + phosphate <=> ATP + L-cysteine zwitterion + L-glutamate  (intracellular)
   Genes: SPUL_2817 or MetaCyc_GH9O_3495_MONOMER

9. L-cysteinylglycine dipeptidase, EC 3.4.11.1, 3.4.11.2, 3.4.11.23, 3.4.13.-, 3.4.13.18, 3.4.13.3
   H2O + L-cysteinylglycine <=> glycine + L-cysteine zwitterion  (intracellular)
   Genes: SPUL_1998 or SPUL_4454 or SPUL_0340 or SPUL_2657 or MetaCyc_GH9O_3279_MONOMER

10. R04951, EC 3.4.11.1, 3.4.11.2, 3.4.11.23, 3.4.13.-
   H2O + R-S-Cysteinylglycine <=> S-alkyl-L-cysteine + glycine  (intracellular)
   Genes: SPUL_1998 or SPUL_4454 or SPUL_0340 or SPUL_2657

11. (5-Glutamyl)-peptide:amino-acid 5-glutamyltransferase, EC 2.3.2.2
   H2O + R-S-Glutathione <=> H(+) + R-S-Cysteinylglycine + L-glutamate  (intracellular)
   Genes: SPUL_4028

12. glutathione gamma-glutamylaminopeptidase, EC 2.3.2.2, 3.4.11.4, 3.4.19.13
   H2O + glutathione <=> L-cysteinylglycine + L-glutamate  (intracellular)
   Genes: SPUL_4028

13. glutathione:L-amino-acid 5-glutamyltransferase, EC 2.3.2.2
   H(+) + an L-amino acid + glutathione <=> 5-L-glutamyl amino acid + L-cysteinylglycine  (intracellular)
   Genes: SPUL_4028 or MetaCyc_GH9O_4401_MONOMER

14. (5-L-Glutamyl)-L-amino-acid 5-glutamyltransferase (cyclizing), EC 2.3.2.4
   H(+) + an L-amino acid + 5-oxo-L-prolinate <=> 5-L-glutamyl amino acid  (intracellular)

15. 5-oxo-L-proline amidohydrolase (ATP-hydrolysing), EC 3.5.2.9
   2 H2O + ATP + 5-oxo-L-prolinate <=> H(+) + ADP + L-glutamate + phosphate  (intracellular)

16. RX:glutathione R-transferase, EC 2.5.1.18
   hexyl group + R-S-Glutathione <=> glutathione + RX  (intracellular)
   Genes: SPUL_0537 or SPUL_1266 or SPUL_4259

17. gamma-L-glutamyl-L-cysteinyl-glycine:spermidine ligase (ADP-forming), EC 6.3.1.8, 6.3.1.9
   H(+) + glutathionylspermidinium(2+) + ADP + phosphate <=> spermidine(3+) + ATP + glutathione  (intracellular)
   Genes: SPUL_3145 or MetaCyc_GH9O_3911_MONOMER

18. gamma-L-glutamyl-L-cysteinyl-glycine:spermidine amidase, EC 3.5.1.-, 3.5.1.78
   spermidine(3+) + glutathione <=> glutathionylspermidinium(2+) + H2O  (intracellular)
   Genes: SPUL_3145 or MetaCyc_GH9O_3911_MONOMER

19. S-adenosylmethioninamine:putrescine 3-aminopropyltransferase, EC 2.5.1.16
   H(+) + spermidine(3+) + 5'-S-methyl-5'-thioadenosine <=> putrescine + S-adenosylmethioninaminium  (intracellular)
   Genes: SPUL_0182 or MetaCyc_GH9O_204_MONOMER

20. S-adenosylmethioninamine:spermidine 3-aminopropyltransferase, EC 2.5.1.16, 2.5.1.22
   H(+) + 5'-S-methyl-5'-thioadenosine + spermine(4+) <=> spermidine(3+) + S-adenosylmethioninaminium  (intracellular)
   Genes: SPUL_0182

21. S-adenosylmethioninamine:cadaverine 3-aminopropyltransferase, EC 2.5.1.16
   H(+) + 5'-S-methyl-5'-thioadenosine + aminopropylcadaverine <=> S-adenosylmethioninaminium + cadaverine  (intracellular)
   Genes: SPUL_0182

22. L-ornithine carboxy-lyase (putrescine-forming), EC 4.1.1.17
   H(+) + L-ornithinium(1+) <=> putrescine + CO(2)  (intracellular)
   Genes: SPUL_2262 or MetaCyc_GH9O_2833_MONOMER or MetaCyc_GH9O_3872_MONOMER

Subsystem: Glutathione metabolism